Path2Models BMID000000141677: Phenylpropanoid biosynthesis
Organism: Azotobacter vinelandii (strain DJ / ATCC BAA-1303)
4 reactions and 3 genes.
The model assigns no subsystems; reactions are grouped by the KEGG pathway of their KEGG reaction, so a group may be only a fragment of its pathway. Arrows are two-way because the pipeline did not curate directions.

1. Donor:hydrogen-peroxide oxidoreductase, EC 1.11.1.21, 1.11.1.7
   4-hydroxycinnamyl alcohol <=> p-hydroxyphenyl lignin  (intracellular)
   Genes: Avin_05880

2. Donor:hydrogen-peroxide oxidoreductase, EC 1.11.1.21, 1.11.1.7
   coniferol <=> guaiacyl lignin  (intracellular)
   Genes: Avin_05880

3. Donor:hydrogen-peroxide oxidoreductase, EC 1.11.1.21, 1.11.1.7
   sinapyl alcohol <=> syringal lignin  (intracellular)
   Genes: Avin_05880

4. Ferulate:CoA ligase (AMP-forming), EC 6.2.1.12, 6.2.1.34
   diphosphate(3-) + AMP + feruloyl-CoA <=> CoA + ATP + ferulate  (intracellular)
   Genes: MetaCyc_GJ0M_1426_MONOMER or MetaCyc_GJ0M_4212_MONOMER

Genes: Avin_05880, MetaCyc_GJ0M_1426_MONOMER, MetaCyc_GJ0M_4212_MONOMER